Metabolic pathways - Elaeis guineensis (African oil palm) (part 9 of 13)
KEGG pathway egu01100
Organism: Elaeis guineensis (African oil palm) (Eukaryotes > Plants > Monocots > Palm family)
Genes are placed on KEGG's reference pathway by orthology. The organism may not use every step.

Further reactions:
  (S)-Methylmalonate semialdehyde <=> Propanoyl-CoA. (S)-Methylmalonate semialdehyde + CoA + NAD+ <=> Propanoyl-CoA + CO2 + NADH + H+ (R00935, EC 1.2.1.27). Catalysed by malonate-semialdehyde dehydrogenase (acetylating) / methylmalonate-semialdehyde dehydrogenase: 105053889.
  (S)-Methylmalonate semialdehyde <=> Methylmalonate. (S)-Methylmalonate semialdehyde + NAD+ + H2O <=> Methylmalonate + NADH + H+ (R03869, EC 1.2.1.3). Catalysed by aldehyde dehydrogenase (NAD+): 105039198, 105039648, 105043499, 105045021, 105050327, 105050328, 105051810, 105057340, 105059357; aldehyde dehydrogenase family 7 member A1: 105042090.
  2-Methylpropanoyl-CoA <=> [Dihydrolipoyllysine-residue (2-methylpropanoyl)transferase] S-(2-methylpropanoyl)dihydrolipoyllysine. 2-Methylpropanoyl-CoA + Enzyme N6-(dihydrolipoyl)lysine <=> CoA + [Dihydrolipoyllysine-residue (2-methylpropanoyl)transferase] S-(2-methylpropanoyl)dihydrolipoyllysine (R02662, EC 2.3.1.168). Catalysed by 2-oxoisovalerate dehydrogenase E2 component (dihydrolipoyl transacylase): 105057459.
  (9Z,12Z,15Z)-Octadecatrienoic acid <=> Phosphatidylcholine. Phosphatidylcholine + H2O <=> 1-Acyl-sn-glycero-3-phosphocholine + (9Z,12Z,15Z)-Octadecatrienoic acid (R07859, EC 3.1.1.4). Catalysed by secretory phospholipase A2: 105041304, 105048738; TAG lipase / steryl ester hydrolase / phospholipase A2 / LPA acyltransferase: 105045555, 105057653.
  Phosphatidylcholine <=> Phosphatidate. Phosphatidylcholine + H2O <=> Phosphatidate + Choline (R01310, EC 3.1.4.4). Catalysed by phospholipase D1/2: 105033970, 105035802, 105037890, 105045139, 105046310, 105047820, 105054164, 105055144, 105057542, 105059671, 105060163, 105061203; phospholipase D3/4: 105033675.
  (9Z,12Z,15Z)-Octadecatrienoic acid <=> Phosphatidylcholine. Phosphatidylcholine + H2O <=> 2-Acyl-sn-glycero-3-phosphocholine + (9Z,12Z,15Z)-Octadecatrienoic acid (R07860, EC 3.1.1.32). Catalysed by phospholipase A1: 105054752, 105059713; phospholipase A1: 105038135, 105049212, 105056303.
  Phenylpyruvate <=> 2-Hydroxyphenylacetate. Phenylpyruvate + Oxygen <=> 2-Hydroxyphenylacetate + CO2 (R01372, EC 1.13.11.27). Catalysed by 4-hydroxyphenylpyruvate dioxygenase: 105035707, 140859118.
  Phenylpyruvate <=> 2-Hydroxy-3-phenylpropenoate (R01378, EC 5.3.2.1). Catalysed by phenylpyruvate tautomerase: 105050858, 105057162.
  2-Phenylacetamide <=> Phenylacetic acid. 2-Phenylacetamide + H2O <=> Phenylacetic acid + Ammonia (R02540, EC 3.5.1.4). Catalysed by amidase: 105037554, 105044087, 105054396, 105057785, 105057808.
  3-Fumarylpyruvate <=> Fumarate + Pyruvate. 3-Fumarylpyruvate + H2O <=> Fumarate + Pyruvate (R01085, EC 3.7.1.5). Catalysed by acylpyruvate hydrolase: 105052542.
  L-Phenylalanine <=> Phenethylamine. L-Phenylalanine <=> Phenethylamine + CO2 (R00699, EC 4.1.1.28). Catalysed by aromatic-L-amino-acid/L-tryptophan decarboxylase: 105032787, 105043195, 105049782, 105052686, 140855473, 140855474, 140855475, 140855476.
  L-Tyrosine + 3,4-Dihydroxy-L-phenylalanine <=> Dopaquinone. 3,4-Dihydroxy-L-phenylalanine + L-Tyrosine + Oxygen <=> Dopaquinone + 3,4-Dihydroxy-L-phenylalanine + H2O (R02078, EC 1.10.3.1). Catalysed by polyphenol oxidase: 105036082, 105036105, 105036901, 105036904, 105045129, 105048962, 140856973.
  3-(4-Hydroxyphenyl)pyruvate <=> 2-Hydroxy-3-(4-hydroxyphenyl)propenoate (R03342, EC 5.3.2.1). Catalysed by phenylpyruvate tautomerase: 105050858, 105057162.
  Mandelonitrile <=> Hydrogen cyanide. Mandelonitrile <=> Hydrogen cyanide + Benzaldehyde (R01767, EC 4.1.2.10). Catalysed by (R)-mandelonitrile lyase: 105039402.
  Mandelonitrile <=> Prunasin. Prunasin + H2O <=> Mandelonitrile + D-Glucose (R02558, EC 3.2.1.21). Catalysed by beta-glucosidase: 105055978, 105061258, 105061290, 105061291; beta-glucosidase: 105034542, 105042390, 105042391, 105042425, 105046271, 105046272, 109505671; beta-glucosidase: 105033762, 105041182, 105044226, 105044229, 105044265, 105045835, 140852479, 140856876.
  Prunasin <=> Amygdalin. Prunasin + D-Glucose <=> Amygdalin + H2O (R02985, EC 3.2.1.21). Catalysed by beta-glucosidase: 105055978, 105061258, 105061290, 105061291; beta-glucosidase: 105034542, 105042390, 105042391, 105042425, 105046271, 105046272, 109505671; beta-glucosidase: 105033762, 105041182, 105044226, 105044229, 105044265, 105045835, 140852479, 140856876.
  Caffeate <=> Caffeoyl-CoA. ATP + Caffeate + CoA <=> AMP + Diphosphate + Caffeoyl-CoA (R01943, EC 6.2.1.12). Catalysed by 4-coumarate--CoA ligase: 105038663, 105039259, 105039619, 105042958, 105044100, 105048835, 105049351, 105050370, 105053813, 109506240, 140851637, 140851749.
  Caffeoyl-CoA <=> Eriodictyol chalcone. Caffeoyl-CoA + 3 Malonyl-CoA <=> Eriodictyol chalcone + 4 CoA + 3 CO2 (R07988, EC 2.3.1.74). Catalysed by chalcone synthase: 105034617, 105034618, 105035716, 105036364, 105036921, 105041005, 105041007, 105041539, 105044627, 105050962, 105060373, 140850860, 140856579, 140856581, 140856584, 140856585, 140859750.
  Eriodictyol <=> Taxifolin. Eriodictyol + 2-Oxoglutarate + Oxygen <=> Taxifolin + Succinate + CO2 (R03640, EC 1.14.11.9). Catalysed by naringenin 3-dioxygenase: 105054663, 105059410.
  Taxifolin <=> Quercetin. Taxifolin + 2-Oxoglutarate + Oxygen <=> Quercetin + Succinate + CO2 + H2O (R02160, EC 1.14.20.6). Catalysed by flavonol synthase: 105058232.
  Isoquercitrin <=> Rutin. Isoquercitrin + UDP-L-rhamnose <=> Rutin + UDP (R04900, EC 2.4.1.159). Catalysed by flavonol-3-O-glucoside L-rhamnosyltransferase: 105035325, 105035416.
  Quercetin <=> Isoquercitrin. Isoquercitrin + H2O <=> Quercetin + beta-D-Glucose (R13065, EC 3.2.1.21). Catalysed by beta-glucosidase: 105034542, 105042390, 105042391, 105042425, 105046271, 105046272, 109505671; beta-glucosidase: 105033762, 105041182, 105044226, 105044229, 105044265, 105045835, 140852479, 140856876.
  Taxifolin <=> Dihydrokaempferol. Dihydrokaempferol + [Reduced NADPH---hemoprotein reductase] + Oxygen <=> Taxifolin + [Oxidized NADPH---hemoprotein reductase] + H2O (R03124, EC 1.14.14.82). Catalysed by flavonoid 3'-monooxygenase: 105055971, 105058071.
  Dihydrokaempferol <=> cis-3,4-Leucopelargonidin. cis-3,4-Leucopelargonidin + 2-Oxoglutarate + Oxygen <=> Dihydrokaempferol + Succinate + CO2 + H2O (R06540, EC 1.14.20.4). Catalysed by anthocyanidin synthase: 105035842, 105054281.
  Caffeate <=> Ferulate. S-Adenosyl-L-methionine + Caffeate <=> S-Adenosyl-L-homocysteine + Ferulate (R03366, EC 2.1.1.68). Catalysed by caffeic acid 3-O-methyltransferase / acetylserotonin O-methyltransferase / flavone 3'-O-methyltransferase: 105037617, 105042923, 105054950, 105054951, 105054994.
  Ferulate <=> Feruloyl-CoA. ATP + Ferulate + CoA <=> AMP + Diphosphate + Feruloyl-CoA (R02194, EC 6.2.1.12). Catalysed by 4-coumarate--CoA ligase: 105038663, 105039259, 105039619, 105042958, 105044100, 105048835, 105049351, 105050370, 105053813, 109506240, 140851637, 140851749.
  5-Hydroxyferuloyl-CoA <=> 5-Hydroxyconiferaldehyde. 5-Hydroxyferuloyl-CoA + NADPH + H+ <=> 5-Hydroxyconiferaldehyde + CoA + NADP+ (R06569, EC 1.2.1.44). Catalysed by cinnamoyl-CoA reductase: 105032902, 105032903, 105034771, 105036005, 105050729, 105060184.
  5-Hydroxyferuloyl-CoA <=> Sinapoyl-CoA. 5-Hydroxyferuloyl-CoA + S-Adenosyl-L-methionine <=> Sinapoyl-CoA + S-Adenosyl-L-homocysteine (R06578, EC 2.1.1.104). Catalysed by caffeoyl-CoA O-methyltransferase: 105032439, 105050332, 105051169, 105051171, 105051182, 140851598, 140852054.
  Sinapoyl-CoA <=> Sinapoyl aldehyde. Sinapoyl aldehyde + CoA + NADP+ <=> Sinapoyl-CoA + NADPH + H+ (R02220, EC 1.2.1.44). Catalysed by cinnamoyl-CoA reductase: 105032902, 105032903, 105034771, 105036005, 105050729, 105060184.
  Ferulate <=> 5-Hydroxyferulic acid. Ferulate + NADPH + H+ + Oxygen <=> 5-Hydroxyferulic acid + NADP+ + H2O (R07440, EC 1.14.13.-). Catalysed by ferulate-5-hydroxylase: 105043509, 105054060.
  5-Hydroxyferulic acid <=> Sinapate. S-Adenosyl-L-methionine + 5-Hydroxyferulic acid <=> S-Adenosyl-L-homocysteine + Sinapate (R02379, EC 2.1.1.68). Catalysed by caffeic acid 3-O-methyltransferase / acetylserotonin O-methyltransferase / flavone 3'-O-methyltransferase: 105037617, 105042923, 105054950, 105054951, 105054994.
  Sinapate <=> Sinapoyl-CoA. ATP + Sinapate + CoA <=> AMP + Diphosphate + Sinapoyl-CoA (R02221, EC 6.2.1.12). Catalysed by 4-coumarate--CoA ligase: 105038663, 105039259, 105039619, 105042958, 105044100, 105048835, 105049351, 105050370, 105053813, 109506240, 140851637, 140851749.
  5-Hydroxyferulic acid <=> 5-Hydroxyferuloyl-CoA. 5-Hydroxyferulic acid + CoA + ATP <=> 5-Hydroxyferuloyl-CoA + AMP + Diphosphate (R06583, EC 6.2.1.12). Catalysed by 4-coumarate--CoA ligase: 105038663, 105039259, 105039619, 105042958, 105044100, 105048835, 105049351, 105050370, 105053813, 109506240, 140851637, 140851749.
  4-Coumaryl alcohol <=> p-Hydroxyphenyl lignin (R04007, EC 1.11.1.7). Catalysed by peroxidase: 105032523, 105032877, 105033254, 105033308, 105033318, 105034583, 105034681, 105034682, 105035917, 105036233, 105036889, 105037124, 105037730, 105039154, 105039378, 105039556, 105040157, 105040594, 105040595, 105040597, 105040598, 105042952, 105043191, 105043250, 105043251, 105043889, 105044629, 105044783, 105044786, 105044787, 105044789, 105044940, 105044941, 105044943, 105045085, 105045942, 105046888, 105047025, 105047112, 105048152, 105049037, 105049726, 105049808, 105049894, 105050289, 105051742, 105052133, 105052142, 105052151, 105052267, 105052269, 105052647, 105054323, 105054919, 105055124, 105055428, 105055531, 105056224, 105056486, 105056778, 105057181, 105057296, 105057368, 105058444, 105058658, 105059657, 105059759, 109506020, 109506113, 140852142, 140852148, 140852151, 140854025, 140854048, 140854152, 140855444, 140855732, 140856901, 140857770, 140857771, 140858086, 140858087; peroxiredoxin 6: 105044939, 105055094.
  5-O-Caffeoylshikimic acid <=> Caffeate. 5-O-Caffeoylshikimic acid + H2O <=> Caffeate + Shikimate (R10701, EC 3.1.1.-). Catalysed by caffeoylshikimate esterase: 105034148, 105034149, 105035687, 105041212, 105045187, 105045747, 105045749, 105047856.
  Coniferyl alcohol <=> Guaiacyl lignin (R02596, EC 1.11.1.7). Catalysed by peroxidase: 105032523, 105032877, 105033254, 105033308, 105033318, 105034583, 105034681, 105034682, 105035917, 105036233, 105036889, 105037124, 105037730, 105039154, 105039378, 105039556, 105040157, 105040594, 105040595, 105040597, 105040598, 105042952, 105043191, 105043250, 105043251, 105043889, 105044629, 105044783, 105044786, 105044787, 105044789, 105044940, 105044941, 105044943, 105045085, 105045942, 105046888, 105047025, 105047112, 105048152, 105049037, 105049726, 105049808, 105049894, 105050289, 105051742, 105052133, 105052142, 105052151, 105052267, 105052269, 105052647, 105054323, 105054919, 105055124, 105055428, 105055531, 105056224, 105056486, 105056778, 105057181, 105057296, 105057368, 105058444, 105058658, 105059657, 105059759, 109506020, 109506113, 140852142, 140852148, 140852151, 140854025, 140854048, 140854152, 140855444, 140855732, 140856901, 140857770, 140857771, 140858086, 140858087; peroxiredoxin 6: 105044939, 105055094.
  Sinapyl alcohol <=> Syringyl lignin (R03919, EC 1.11.1.7). Catalysed by peroxidase: 105032523, 105032877, 105033254, 105033308, 105033318, 105034583, 105034681, 105034682, 105035917, 105036233, 105036889, 105037124, 105037730, 105039154, 105039378, 105039556, 105040157, 105040594, 105040595, 105040597, 105040598, 105042952, 105043191, 105043250, 105043251, 105043889, 105044629, 105044783, 105044786, 105044787, 105044789, 105044940, 105044941, 105044943, 105045085, 105045942, 105046888, 105047025, 105047112, 105048152, 105049037, 105049726, 105049808, 105049894, 105050289, 105051742, 105052133, 105052142, 105052151, 105052267, 105052269, 105052647, 105054323, 105054919, 105055124, 105055428, 105055531, 105056224, 105056486, 105056778, 105057181, 105057296, 105057368, 105058444, 105058658, 105059657, 105059759, 109506020, 109506113, 140852142, 140852148, 140852151, 140854025, 140854048, 140854152, 140855444, 140855732, 140856901, 140857770, 140857771, 140858086, 140858087; peroxiredoxin 6: 105044939, 105055094.
  2,3-Bisphospho-D-glycerate <=> 2-Phospho-D-glycerate. 2,3-Bisphospho-D-glycerate + H2O <=> 2-Phospho-D-glycerate + Orthophosphate (R09532, EC 3.1.3.80). Catalysed by multiple inositol-polyphosphate phosphatase / 2,3-bisphosphoglycerate 3-phosphatase: 105033642.
  D-Fructose 6-phosphate <=> D-Fructose 1,6-bisphosphate. Diphosphate + D-Fructose 6-phosphate <=> Orthophosphate + D-Fructose 1,6-bisphosphate (R00764, EC 2.7.1.90). Catalysed by diphosphate-dependent phosphofructokinase: 105039111, 105039431, 105049380, 105050075, 105052862, 105055023.
  D-Ribulose 5-phosphate <=> D-Ribulose. ATP + D-Ribulose <=> ADP + D-Ribulose 5-phosphate (R01526, EC 2.7.1.47). Catalysed by D-ribulokinase: 105050367; D-ribulokinase: 105043208.
  GTP <=> GMP. GTP + H2O <=> GMP + Diphosphate (R00426, EC 3.6.1.9). Catalysed by ectonucleotide pyrophosphatase/phosphodiesterase family member 1/3: 105047967.
  GMP <=> GDP. GDP + H2O <=> GMP + Orthophosphate (R00328, EC 3.6.1.5). Catalysed by apyrase: 105041734, 105046103, 105058311; apyrase: 105044896, 105046067, 105046068, 105057256, 140858074.
  GDP <=> GTP. GTP + H2O <=> GDP + Orthophosphate (R00335, EC 3.6.1.5). Catalysed by apyrase: 105041734, 105046103, 105058311; apyrase: 105044896, 105046067, 105046068, 105057256, 140858074.
  GTP <=> Guanosine 3'-diphosphate 5'-triphosphate. ATP + GTP <=> AMP + Guanosine 3'-diphosphate 5'-triphosphate (R00429, EC 2.7.6.5). Catalysed by GTP pyrophosphokinase: 105036230, 105041854, 105045152, 105053085, 105056418, 105057456, 105061497.
  Guanosine 3'-diphosphate 5'-triphosphate <=> Guanosine 3',5'-bis(diphosphate). Guanosine 3'-diphosphate 5'-triphosphate + H2O <=> Guanosine 3',5'-bis(diphosphate) + Orthophosphate (R03409, EC 3.6.1.11). Catalysed by exopolyphosphatase: 105049077.
  GDP <=> GTP. GTP + Pyruvate <=> GDP + Phosphoenolpyruvate (R00430, EC 2.7.1.40). Catalysed by pyruvate kinase: 105034683, 105038179, 105040705, 105042489, 105043843, 105044926, 105046216, 105046576, 105047533, 105048201, 105051730, 105053882, 105055472, 105055684, 105057280, 105058982, 105059219, 105060087, 140857531.
  GTP <=> 3',5'-Cyclic GMP. GTP <=> 3',5'-Cyclic GMP + Diphosphate (R00434, EC 4.6.1.2). Catalysed by phytosulfokine receptor 1: 105036160, 105055367; leucine-rich repeat receptor-like protein kinase PEPR: 105034821, 105050779; guanylate cyclase: 140857875.
  Guanine <=> GMP. GMP + Diphosphate <=> Guanine + 5-Phospho-alpha-D-ribose 1-diphosphate (R01229, EC 2.4.2.8). Catalysed by hypoxanthine phosphoribosyltransferase: 105037355, 105040350.
  Guanosine <=> Xanthosine. Guanosine + H2O <=> Xanthosine + Ammonia (R02145, EC 3.5.4.15). Catalysed by guanosine deaminase: 105040109, 105059743.
  Xanthine <=> Xanthosine 5'-phosphate. Xanthosine 5'-phosphate + Diphosphate <=> Xanthine + 5-Phospho-alpha-D-ribose 1-diphosphate (R02142, EC 2.4.2.8). Catalysed by hypoxanthine phosphoribosyltransferase: 105037355, 105040350.
  Xanthosine 5'-phosphate <=> Xanthosine. Xanthosine 5'-phosphate + H2O <=> Xanthosine + Orthophosphate (R02719, EC 3.1.3.5). Catalysed by 5'/3'-nucleotidase: 105034292, 105047656, 105054982.
  1,7-Dimethylxanthine <=> 1,7-Dimethyluric acid. 1,7-Dimethylxanthine + Oxygen + H2O <=> 1,7-Dimethyluric acid + Hydrogen peroxide (R07977, EC 1.17.3.2). Catalysed by xanthine dehydrogenase/oxidase: 105056188.
  dGTP <=> dGMP. dGTP + H2O <=> dGMP + Diphosphate (R01855, EC 3.6.1.-). Catalysed by XTP/dITP diphosphohydrolase: 105043160, 140850806.
  Deoxyguanosine <=> dGMP. dGMP + H2O <=> Deoxyguanosine + Orthophosphate (R01968, EC 3.1.3.5, 3.1.3.89). Catalysed by 5'/3'-nucleotidase: 105034292, 105047656, 105054982; 5'-deoxynucleotidase: 105031984, 105047108.
  Dihydrofolate <=> Folate. Dihydrofolate + NAD+ <=> Folate + NADH + H+ (R02235, EC 1.5.1.3). Catalysed by dihydrofolate reductase / thymidylate synthase: 105046541, 105048636.
  Folate <=> Tetrahydrofolate. Tetrahydrofolate + 2 NAD+ <=> Folate + 2 NADH + 2 H+ (R00937, EC 1.5.1.3). Catalysed by dihydrofolate reductase / thymidylate synthase: 105046541, 105048636.
  Tetrahydrofolate <=> 10-Formyltetrahydrofolate. 10-Formyltetrahydrofolate + H2O <=> Formate + Tetrahydrofolate (R00944, EC 3.5.1.10). Catalysed by formyltetrahydrofolate deformylase: 105043666, 105059453.
  Folinic acid <=> 5,10-Methenyltetrahydrofolate. ATP + Folinic acid + H+ <=> ADP + Orthophosphate + 5,10-Methenyltetrahydrofolate (R02301, EC 6.3.3.2). Catalysed by 5-formyltetrahydrofolate cyclo-ligase: 105051980, 105054478.
  Tetrahydrofolate <=> 10-Formyltetrahydrofolate. L-Methionyl-tRNA + 10-Formyltetrahydrofolate <=> Tetrahydrofolate + N-Formylmethionyl-tRNA (R03940, EC 2.1.2.9). Catalysed by methionyl-tRNA formyltransferase: 105045796.
  Tetrahydrofolate <=> 5,10-Methenyltetrahydrofolate. 5'-Phosphoribosylglycinamide + 5,10-Methenyltetrahydrofolate + H2O <=> 5'-Phosphoribosyl-N-formylglycinamide + Tetrahydrofolate (R04326, EC 2.1.2.2). Catalysed by phosphoribosylglycinamide formyltransferase: 105056327.
  Folate <=> Tetrahydrofolate. Tetrahydrofolate + 2 NADP+ <=> Folate + 2 NADPH + 2 H+ (R00940, EC 1.5.1.3). Catalysed by dihydrofolate reductase / thymidylate synthase: 105046541, 105048636.
  Dihydrofolate <=> Folate. Dihydrofolate + NADP+ <=> Folate + NADPH + H+ (R02236, EC 1.5.1.3). Catalysed by dihydrofolate reductase / thymidylate synthase: 105046541, 105048636.
  Methanethiol <=> Hydrogen sulfide. Methanethiol + Oxygen + H2O <=> Hydrogen sulfide + Formaldehyde + Hydrogen peroxide (R01851, EC 1.8.3.4). Catalysed by methanethiol oxidase: 105032393, 105033182.
  Thiosulfate <=> Sulfite. Thiosulfate + Cyanide ion <=> Sulfite + Thiocyanate (R01931, EC 2.8.1.1). Catalysed by thiosulfate/3-mercaptopyruvate sulfurtransferase: 105046766, 105049051.
  Sulfate <=> Adenylyl sulfate. ADP + Sulfate <=> Orthophosphate + Adenylyl sulfate (R00530, EC 2.7.7.5). Catalysed by sulfate adenylyltransferase (ADP) / adenylylsulfatase: 105043632.
  ADP <=> AMP. ADP + H2O <=> AMP + Orthophosphate (R00122, EC 3.6.1.5). Catalysed by apyrase: 105041734, 105046103, 105058311; apyrase: 105044896, 105046067, 105046068, 105057256, 140858074.
  AMP <=> Adenosine. ATP + Adenosine <=> ADP + AMP (R00185, EC 2.7.1.20). Catalysed by adenosine kinase: 105044315, 105054498.
  AMP <=> Adenine. AMP + Diphosphate <=> Adenine + 5-Phospho-alpha-D-ribose 1-diphosphate (R00190, EC 2.4.2.7). Catalysed by adenine phosphoribosyltransferase: 105034067, 105037976, 105043607, 105054024.
  ATP <=> AMP. ATP + H2O <=> AMP + Diphosphate (R00087, EC 3.6.1.9). Catalysed by ectonucleotide pyrophosphatase/phosphodiesterase family member 1/3: 105047967.
  dATP <=> dADP. dATP + Pyruvate <=> dADP + Phosphoenolpyruvate (R01138, EC 2.7.1.40). Catalysed by pyruvate kinase: 105034683, 105038179, 105040705, 105042489, 105043843, 105044926, 105046216, 105046576, 105047533, 105048201, 105051730, 105053882, 105055472, 105055684, 105057280, 105058982, 105059219, 105060087, 140857531.
  dADP <=> dAMP. ATP + dAMP <=> ADP + dADP (R01547, EC 2.7.4.3). Catalysed by adenylate kinase: 105035021, 105035499, 105036661, 105037896, 105049778, 105050085, 105051393, 105053460, 105058903, 140859638; adenylate kinase: 105055136, 105059667.
  dAMP <=> Deoxyadenosine. dAMP + H2O <=> Deoxyadenosine + Orthophosphate (R02088, EC 3.1.3.5, 3.1.3.89). Catalysed by 5'/3'-nucleotidase: 105034292, 105047656, 105054982; 5'-deoxynucleotidase: 105031984, 105047108.
  Sulfate <=> Adenylyl sulfate. Adenylyl sulfate + H2O <=> AMP + Sulfate (R00531, EC 3.6.2.1). Catalysed by sulfate adenylyltransferase (ADP) / adenylylsulfatase: 105043632.
  Sulfite <=> Sulfate. Sulfite + Oxygen + H2O <=> Sulfate + Hydrogen peroxide (R00533, EC 1.8.3.1). Catalysed by sulfite oxidase: 105034206, 105048915.
  S-Sulfanylglutathione <=> Sulfite. S-Sulfanylglutathione + Oxygen + H2O <=> Glutathione + Sulfite (R08678, EC 1.13.11.18). Catalysed by sulfur dioxygenase: 105032196, 105043164.
  L-Methionine <=> Methanethiol. L-Methionine + H2O <=> Methanethiol + Ammonia + 2-Oxobutanoate (R00654, EC 4.4.1.11). Catalysed by methionine-gamma-lyase: 105043483.
  L-Methionine <=> 4-Methylthio-2-oxobutanoic acid. L-Methionine + Indolepyruvate <=> 4-Methylthio-2-oxobutanoic acid + L-Tryptophan (R12055, EC 2.6.1.-). Catalysed by aromatic aminotransferase: 105040248, 105047871, 140856716.
  Phytyl diphosphate <=> Geranylgeranyl diphosphate. Geranylgeranyl diphosphate + 3 H+ + 3 NADPH <=> Phytyl diphosphate + 3 NADP+ (R02063, EC 1.3.1.83). Catalysed by geranylgeranyl diphosphate/geranylgeranyl-bacteriochlorophyllide a reductase: 105032269.
  1-(5'-Phosphoribosyl)-5-amino-4-imidazolecarboxamide <=> 5-Amino-4-imidazolecarboxyamide. 1-(5'-Phosphoribosyl)-5-amino-4-imidazolecarboxamide + Diphosphate <=> 5-Amino-4-imidazolecarboxyamide + 5-Phospho-alpha-D-ribose 1-diphosphate (R04378, EC 2.4.2.7). Catalysed by adenine phosphoribosyltransferase: 105034067, 105037976, 105043607, 105054024.
  IMP <=> Hypoxanthine. IMP + Diphosphate <=> Hypoxanthine + 5-Phospho-alpha-D-ribose 1-diphosphate (R01132, EC 2.4.2.8). Catalysed by hypoxanthine phosphoribosyltransferase: 105037355, 105040350.
  Dimethylallyl diphosphate <=> tRNA containing 6-isopentenyladenosine. Dimethylallyl diphosphate + tRNA adenine <=> Diphosphate + tRNA containing 6-isopentenyladenosine (R01122, EC 2.5.1.75). Catalysed by tRNA dimethylallyltransferase: 105058969, 105059645.
  Dimethylallyl diphosphate <=> Isopentenyladenosine-5'-triphosphate. Dimethylallyl diphosphate + ATP <=> Isopentenyladenosine-5'-triphosphate + Diphosphate (R08051, EC 2.5.1.112). Catalysed by adenylate dimethylallyltransferase (cytokinin synthase): 105034142, 105034155, 105049138, 105052792, 105060472.
  Isopentenyladenosine-5'-triphosphate <=> trans-Zeatin riboside triphosphate. Isopentenyladenosine-5'-triphosphate + [Reduced NADPH---hemoprotein reductase] + Oxygen <=> trans-Zeatin riboside triphosphate + [Oxidized NADPH---hemoprotein reductase] + H2O (R08053). Catalysed by cytokinin trans-hydroxylase: 105036209.
  3-Methyl-2-oxobutanoic acid <=> [Dihydrolipoyllysine-residue (2-methylpropanoyl)transferase] S-(2-methylpropanoyl)dihydrolipoyllysine. 3-Methyl-2-oxobutanoic acid + Enzyme N6-(lipoyl)lysine <=> [Dihydrolipoyllysine-residue (2-methylpropanoyl)transferase] S-(2-methylpropanoyl)dihydrolipoyllysine + CO2 (R01701, EC 1.2.4.4). Catalysed by 2-oxoisovalerate dehydrogenase E1 component subunit alpha: 105051761, 140851522; 2-oxoisovalerate dehydrogenase E1 component subunit beta: 105035247.
  2-Oxobutanoate <=> 2-(alpha-Hydroxypropyl)thiamine diphosphate. 2-Oxobutanoate + Thiamin diphosphate <=> 2-(alpha-Hydroxypropyl)thiamine diphosphate + CO2 (R10996, EC 1.2.4.4). Catalysed by 2-oxoisovalerate dehydrogenase E1 component subunit alpha: 105051761, 140851522; 2-oxoisovalerate dehydrogenase E1 component subunit beta: 105035247.
  2-(alpha-Hydroxypropyl)thiamine diphosphate <=> Enzyme N6-(S-propyldihydrolipoyl)lysine. 2-(alpha-Hydroxypropyl)thiamine diphosphate + Enzyme N6-(lipoyl)lysine <=> Enzyme N6-(S-propyldihydrolipoyl)lysine + Thiamin diphosphate (R10997, EC 1.2.4.4). Catalysed by 2-oxoisovalerate dehydrogenase E1 component subunit alpha: 105051761, 140851522; 2-oxoisovalerate dehydrogenase E1 component subunit beta: 105035247.
  (S)-3-Methyl-2-oxopentanoic acid <=> [Dihydrolipoyllysine-residue (2-methylpropanoyl)transferase] S-(2-methylbutanoyl)dihydrolipoyllysine. (S)-3-Methyl-2-oxopentanoic acid + Enzyme N6-(lipoyl)lysine <=> [Dihydrolipoyllysine-residue (2-methylpropanoyl)transferase] S-(2-methylbutanoyl)dihydrolipoyllysine + CO2 (R04225, EC 1.2.4.4). Catalysed by 2-oxoisovalerate dehydrogenase E1 component subunit alpha: 105051761, 140851522; 2-oxoisovalerate dehydrogenase E1 component subunit beta: 105035247.
  (S)-2-Methylbutanoyl-CoA <=> [Dihydrolipoyllysine-residue (2-methylpropanoyl)transferase] S-(2-methylbutanoyl)dihydrolipoyllysine. (S)-2-Methylbutanoyl-CoA + Enzyme N6-(dihydrolipoyl)lysine <=> CoA + [Dihydrolipoyllysine-residue (2-methylpropanoyl)transferase] S-(2-methylbutanoyl)dihydrolipoyllysine (R03174, EC 2.3.1.168). Catalysed by 2-oxoisovalerate dehydrogenase E2 component (dihydrolipoyl transacylase): 105057459.
  alpha-D-Glucose <=> D-Fructose (R00878, EC 5.3.1.5). Catalysed by xylose isomerase: 105057722.
  D-Fructose <=> D-Fructose 6-phosphate. ATP + D-Fructose <=> ADP + D-Fructose 6-phosphate (R00760, EC 2.7.1.1, 2.7.1.4). Catalysed by hexokinase: 105040386, 105040520, 105044145, 105045358, 105047281, 105057669, 105060091, 140857098; fructokinase: 105034299, 105034592, 105035371, 105043531, 105049809, 105051457, 105053244.
  D-Fructose 1-phosphate <=> Glycerone phosphate. D-Fructose 1-phosphate <=> Glycerone phosphate + D-Glyceraldehyde (R02568, EC 4.1.2.13). Catalysed by fructose-bisphosphate aldolase, class I: 105038211, 105038393, 105041129, 105043516, 105048474, 105049575, 105050625, 105051883, 105052993, 105059022, 105060505, 114914457, 140859646.
  alpha-D-Glucose <=> beta-D-Glucose (R01602, EC 5.1.3.3). Catalysed by aldose 1-epimerase: 105041702, 105042723, 105051600, 105056540.
  beta-D-Glucose <=> beta-D-Glucose 6-phosphate. ATP + beta-D-Glucose <=> ADP + beta-D-Glucose 6-phosphate (R01600, EC 2.7.1.1). Catalysed by hexokinase: 105040386, 105040520, 105044145, 105045358, 105047281, 105057669, 105060091, 140857098.
  CTP <=> CMP. CTP + H2O <=> CMP + Diphosphate (R00515, EC 3.6.1.9). Catalysed by ectonucleotide pyrophosphatase/phosphodiesterase family member 1/3: 105047967.
  CMP <=> Cytidine. CMP + H2O <=> Cytidine + Orthophosphate (R00511, EC 3.1.3.5, 3.1.3.91). Catalysed by 5'/3'-nucleotidase: 105034292, 105047656, 105054982; 7-methylguanosine nucleotidase: 105034493.
  Cytidine <=> Uridine. Cytidine + H2O <=> Uridine + Ammonia (R01878, EC 3.5.4.5). Catalysed by cytidine deaminase: 105047686, 105058482, 140858403.
  Uridine <=> Uracil. Uridine + H2O <=> Uracil + D-Ribose (R01080, EC 3.2.2.3). Catalysed by uridine nucleosidase: 105035805, 105036593, 105038591, 105061383.
  Malonate <=> Malonyl-CoA. ATP + Malonate + CoA <=> AMP + Diphosphate + Malonyl-CoA (R12300, EC 6.2.1.76, 6.2.1.-). Catalysed by malonyl-CoA/methylmalonyl-CoA synthetase: 105044446, 105047362.
  Uracil <=> Pseudouridine 5'-phosphate. Uracil + D-Ribose 5-phosphate <=> Pseudouridine 5'-phosphate + H2O (R01055, EC 4.2.1.70). Catalysed by pseudouridylate synthase: 105035704.
  CMP <=> Cytidine. ATP + Cytidine <=> ADP + CMP (R00513, EC 2.7.1.48). Catalysed by uridine kinase: 105048926, 105048976, 105049675, 105056279, 105058734.
  CMP <=> Cytidine. UTP + Cytidine <=> UDP + CMP (R00516). Catalysed by uridine kinase: 105048926, 105048976, 105049675, 105056279, 105058734.
  CMP <=> Cytidine. GTP + Cytidine <=> GDP + CMP (R00517, EC 2.7.1.48). Catalysed by uridine kinase: 105048926, 105048976, 105049675, 105056279, 105058734.
  CMP <=> Cytidine. dATP + Cytidine <=> dADP + CMP (R01548). Catalysed by uridine kinase: 105048926, 105048976, 105049675, 105056279, 105058734.
  CMP <=> Cytidine. dGTP + Cytidine <=> dGDP + CMP (R02091). Catalysed by uridine kinase: 105048926, 105048976, 105049675, 105056279, 105058734.
  CMP <=> Cytidine. dCTP + Cytidine <=> dCDP + CMP (R02371). Catalysed by uridine kinase: 105048926, 105048976, 105049675, 105056279, 105058734.
  CMP <=> Cytidine. dUTP + Cytidine <=> dUDP + CMP (R02372). Catalysed by uridine kinase: 105048926, 105048976, 105049675, 105056279, 105058734.
  CTP <=> CDP. CTP + H2O <=> CDP + Orthophosphate (R00569, EC 3.6.1.5). Catalysed by apyrase: 105041734, 105046103, 105058311; apyrase: 105044896, 105046067, 105046068, 105057256, 140858074.
  CDP <=> CMP. ATP + CMP <=> ADP + CDP (R00512, EC 2.7.4.14). Catalysed by UMP-CMP kinase: 105041851, 105043268, 105054924, 105059570.
  CDP <=> CMP. CDP + H2O <=> CMP + Orthophosphate (R00514, EC 3.6.1.5). Catalysed by apyrase: 105041734, 105046103, 105058311; apyrase: 105044896, 105046067, 105046068, 105057256, 140858074.
  dCTP <=> dCMP. dCTP + H2O <=> dCMP + Diphosphate (R01668, EC 3.6.1.12). Catalysed by dCTP diphosphatase: 105033616, 105034711, 105051224, 105054481.
  UTP <=> UDP. UTP + H2O <=> UDP + Orthophosphate (R00159, EC 3.6.1.5). Catalysed by apyrase: 105041734, 105046103, 105058311; apyrase: 105044896, 105046067, 105046068, 105057256, 140858074.
  dUDP <=> dUMP. ATP + dUMP <=> ADP + dUDP (R02098, EC 2.7.4.9). Catalysed by dTMP kinase: 105035729.
  dUMP <=> dCMP. dCMP + H2O <=> dUMP + Ammonia (R01663, EC 3.5.4.12). Catalysed by dCMP deaminase: 105048905.
  Cadaverine <=> 5-Aminopentanal. Cadaverine + H2O + Oxygen <=> 5-Aminopentanal + Ammonia + Hydrogen peroxide (R06740, EC 1.4.3.21). Catalysed by primary-amine oxidase: 105034269, 105044125, 105046503, 105055420.
  L-Pipecolate <=> Delta1-Piperideine-2-carboxylate. L-Pipecolate + NAD+ <=> Delta1-Piperideine-2-carboxylate + NADH + H+ (R02201, EC 1.5.1.1). Catalysed by 1-piperideine-2-carboxylate/1-pyrroline-2-carboxylate reductase [NAD(P)H]: 105054210.
  (S)-2,3,4,5-Tetrahydropyridine-2-carboxylate <=> L-Pipecolate. L-Pipecolate + Oxygen <=> (S)-2,3,4,5-Tetrahydropyridine-2-carboxylate + Hydrogen peroxide (R02204, EC 1.5.3.7). Catalysed by sarcosine oxidase / L-pipecolate oxidase: 105037094, 105037860, 140859440, 140859478, 140859484.
